model with BCC7051 biomass (nachonase/corOryzae): Tricarboxylic acid cycle and glyoxylate/dicarboxylate metabolism
Organism: an organism or community that the file does not name
35 reactions and 62 genes.

1. citrate hydro-lyase (cis-aconitate-forming) (r0086), EC 4.2.1.3
   cis-aconitate + h2o <=> citrate  (mitochondria)
   Genes: OAory_01013450 or OAory_01063070 or OAory_01109240 or OAory_01110700
   Note: Included by getModelFromHomology

2. acetyl-CoA:oxaloacetate C-acetyltransferase (thioester-hydrolysing) (r0085), EC 2.3.3.1
   acetyl-coa + h2o + oxaloacetate <=> citrate + CoA  (mitochondria)
   Genes: OAory_01039610 or OAory_01048980 or OAory_01081610
   Note: Included by getModelFromHomology

3. isocitrate hydro-lyase (cis-aconitate-forming) (r0087), EC 4.2.1.3
   cis-aconitate + h2o <=> isocitrate  (mitochondria)
   Genes: OAory_01013450 or OAory_01063070 or OAory_01109240 or OAory_01110700
   Note: Included by getModelFromHomology

4. isocitrate:NAD+ oxidoreductase (decarboxylating) (r0088), EC 1.1.1.41
   isocitrate + nad(+) => 2-oxoglutarate + co2 + nadh  (mitochondria)
   Genes: OAory_01066230 or OAory_01078120 or (OAory_01078120 and OAory_01066230)
   Note: Included by getModelFromHomology

5. 2-oxoglutarate:[dihydrolipoyllysine-residue succinyltransferase]-lipoyllysine 2-oxidoreductase (decarboxylating, acceptor-succinylating) (r0091)
   2-oxoglutarate + lipoamide-[enzyme] => co2 + s-succinyldihydrolipoamide-[enzyme]  (mitochondria)
   Genes: OAory_01004070 or OAory_01057660
   Note: Included by getModelFromHomology

6. succinyl-CoA:enzyme N6-(dihydrolipoyl)lysine S-succinyltransferase (r0092)
   CoA + s-succinyldihydrolipoamide-[enzyme] => succinyl-coa + dihydrolipoamide-[enzyme]  (mitochondria)
   Genes: OAory_01004070 or OAory_01101940
   Note: Included by getModelFromHomology

7. succinyl-CoA:acetoacetate CoA-transferase (r0093), EC 2.8.3.5
   acetoacetate + succinyl-coa => acetoacetyl-coa + succinate  (mitochondria)
   Genes: OAory_01051960 or OAory_01058520 or OAory_01072650 or (OAory_01072650 and OAory_01051960)
   Note: Included by getModelFromHomology

8. succinate:CoA ligase (GDP-forming) (r0094), EC 6.2.1.4
   CoA + gtp + succinate <=> gdp + phosphate + succinyl-coa  (mitochondria)
   Genes: OAory_01025570 or OAory_01048410 or OAory_01104530 or (OAory_01104530 and OAory_01022110)
   Note: Included by getModelFromHomology

9. succinate:CoA ligase (ADP-forming) (r0095), EC 6.2.1.5
   adp + phosphate + succinyl-coa <=> atp + CoA + succinate  (mitochondria)
   Genes: OAory_01025570 or (OAory_01025570 and OAory_01022110) or OAory_01048410 or (OAory_01104530 and OAory_01022110)
   Note: Included by getModelFromHomology

10. succinate:ubiquinone oxidoreductase (r0084)
   fumarate + ubiquinol <=> ubiquinone + succinate  (mitochondria)
   Genes: OAory_01041740 or OAory_01098620
   Note: Included by getModelFromHomology

11. isocitrate:NADP+ oxidoreductase (decarboxylating) (r0089), EC 1.1.1.42
   isocitrate + nadp(+) => 2-oxoglutarate + co2 + nadph  (mitochondria)
   Genes: OAory_01002200
   Note: Included by getModelFromHomology

12. (S)-malate hydro-lyase (fumarate-forming) (r0097), EC 4.2.1.2
   (s)-malate <=> fumarate + h2o  (mitochondria)
   Genes: OAory_01071020
   Note: Included by getModelFromHomology

13. succinate:(acceptor) oxidoreductase (r0096), EC 1.3.99.1
   fadh2 + fumarate => fad + succinate  (mitochondria)
   Genes: OAory_01008870 or OAory_01036360 or OAory_01059490
   Note: Included by getModelFromHomology

14. (S)-malate:NAD+ oxidoreductase (r0098), EC 1.1.1.37
   nad(+) + (s)-malate <=> nadh + oxaloacetate  (mitochondria)
   Genes: OAory_01010220 or OAory_01014400 or OAory_01036430 or OAory_01107440
   Note: Included by getModelFromHomology

15. citrate oxaloacetate-lyase (forming acetate from the pro-S carboxymethyl group of citrate) (r0100)
   citrate => acetate + oxaloacetate  (cytosol)
   Genes: OAory_01051300 and OAory_01024360
   Note: Included by getModelFromHomology

16. (S)-malate:NAD+ oxidoreductase (r0099), EC 1.1.1.37
   nad(+) + (s)-malate <=> nadh + oxaloacetate  (cytosol)
   Genes: OAory_01010220 or OAory_01014400 or OAory_01036430 or OAory_01107440
   Note: Included by getModelFromHomology

17. oxaloacetate acetylhydrolase (r0104), EC 3.7.1.1
   h2o + oxaloacetate => acetate + oxalate  (cytosol)
   Genes: OAory_01001340 or OAory_01016300 or OAory_01017010
   Note: Included by getModelFromHomology

18. oxalate carboxy-lyase (r0105), EC 4.1.1.2
   oxalate => co2 + formate  (cytosol)
   Genes: OAory_01013140 or OAory_01042740
   Note: Included by getModelFromHomology

19. acetyl-CoA:oxaloacetate C-acetyltransferase [(pro-S)-carboxymethyl-forming, ADP-phosphorylating] (r0101), EC 2.3.3.8
   atp + citrate + CoA => acetyl-coa + adp + oxaloacetate + phosphate  (cytosol)
   Genes: OAory_01024350 and OAory_01024360
   Note: Included by getModelFromHomology

20. isocitrate glyoxylate-lyase (succinate-forming) (r0103), EC 4.1.3.1
   isocitrate => glyoxylate + succinate  (peroxisome)
   Genes: OAory_01051780 or OAory_01070660
   Note: Included by getModelFromHomology

21. acetyl-CoA:glyoxylate C-acetyltransferase (thioester-hydrolysing, carboxymethyl-forming) (r0102), EC 2.3.3.9
   acetyl-coa + glyoxylate + h2o => CoA + (s)-malate  (peroxisome)
   Genes: OAory_01049080
   Note: Included by getModelFromHomology

22. glycolate:NAD+ oxidoreductase (r0106)
   nad(+) + glycolate => glyoxylate + nadh  (peroxisome)
   Genes: OAory_01025040 or OAory_01026860 or OAory_01057840 or OAory_01074960 or OAory_01077120 or OAory_01090430
   Note: Included by getModelFromHomology

23. tartrate dehydrogenase (r0108), EC 1.1.1.93
   nadh + 2-hydroxy-3-oxosuccinic acid <=> nad(+) + tartrate  (cytosol)
   Genes: OAory_01058630 or OAory_01100300
   Note: Included by getModelFromHomology

24. D-glycerate:NADP+ 2-oxidoreductase (r0109)
   nadph + 3-hydroxypyruvate <=> nadp(+) + d-glycerate  (cytosol)
   Genes: OAory_01077120
   Note: Included by getModelFromHomology

25. isocitrate:NADP+ oxidoreductase (decarboxylating) (r0090), EC 1.1.1.42
   isocitrate + nadp(+) => 2-oxoglutarate + co2 + nadph  (cytosol)
   Genes: OAory_01002200
   Note: Included by getModelFromHomology

26. formate:NAD+ oxidoreductase (r0110), EC 1.2.1.2
   formate + nad(+) => co2 + nadh  (mitochondria)
   Genes: OAory_01014710 or OAory_01042320 or (OAory_01042320 and OAory_01014710)
   Note: Included by getModelFromHomology

27. succinate:(acceptor) oxidoreductase (r0112), EC 1.3.99.1
   fadh2 [mitochondria] + fumarate [cytosol] => fad [mitochondria] + succinate [cytosol]
   Genes: OAory_01008870 or OAory_01036360 or OAory_01059490
   Note: Included by getModelFromHomology

28. pyruvate:carbon-dioxide ligase (ADP-forming) (r0111)
   atp + co2 + h2o + pyruvate => adp + oxaloacetate + phosphate  (mitochondria)
   Genes: OAory_01029250 or OAory_01042460 or OAory_01097980
   Note: Included by getModelFromHomology

29. acetyl-CoA:oxaloacetate C-acetyltransferase (thioester-hydrolysing) (R00351_c)
   citrate + CoA => acetyl-coa + h2o + oxaloacetate  (cytosol)
   Genes: OAory_01048980 or OAory_01081610
   Note: Included by getModelFromHomology Closed in the default model.

30. Cytochrome-c peroxidase (wv_R00078)
   2 ferrocytochrome c + h2o2 => 2 ferricytochrome c + 2 h2o  (cytosol)
   Genes: OAory_01028040 or OAory_01046560
   Note: Included by getModelFromHomology

31. Quinone oxidoreductase (wv_R00056)
   nadph + 2 ubiquinone => nadp(+) + 2 semiquinone  (cytosol)
   Genes: OAory_01032500
   Note: Included by getModelFromHomology

32. NADP-dependent isocitrate dehydrogenase (r90), EC 1.1.1.42
   isocitrate + nadp(+) => co2 + 2-oxoglutarate + nadph  (peroxisome)
   Genes: OAory_01002200
   Note: Included by getModelFromHomology

33. Glyoxylate reductase (r112), EC 1.1.1.79
   glycolate + nadp(+) => glyoxylate + nadph  (peroxisome)
   Genes: OAory_01026860 or OAory_01057840 or OAory_01074960 or OAory_01090430
   Note: Included by getModelFromHomology

34. Glycolate oxidase (r115), EC 1.1.3.15
   glycolate + o2 => glyoxylate + h2o2  (peroxisome)
   Genes: OAory_01027150 or OAory_01032120 or OAory_01038930 or OAory_01042670 or OAory_01114200
   Note: Included by getModelFromHomology

35. Hydroxypyruvate reductase (r120), EC 1.1.1.29
   nad(+) + d-glycerate <=> nadh + 3-hydroxypyruvate  (peroxisome)
   Genes: OAory_01026860 or OAory_01057840 or OAory_01074960 or OAory_01090430
   Note: Included by getModelFromHomology